Glutathione metabolism - Streptococcus pyogenes MGAS8232 (serotype M18)
KEGG pathway spm00480
Organism: Streptococcus pyogenes MGAS8232 (serotype M18) (Prokaryotes > Bacteria > Bacilli > Streptococcus)
Derived from the reference map by orthology, which does not show that the pathway is active here.
Class: Metabolism > Metabolism of other amino acids

[Reactions]
  NADPH + Glutathione disulfide => NADP+ + Glutathione. 2 Glutathione + NADP+ <=> Glutathione disulfide + NADPH + H+ (R00115, EC 1.8.1.7). Catalysed by glutathione reductase (NADPH): gshR (spyM18_0875).
  Glutathione => Glutathione disulfide. Hydrogen peroxide + 2 Glutathione <=> Glutathione disulfide + 2 H2O (R00274, EC 1.11.1.9). Catalysed by glutathione peroxidase: bsaA (spyM18_0672).
  Cys-Gly => Glycine + L-Cysteine. Cys-Gly + H2O <=> L-Cysteine + Glycine (R00899, EC 3.4.11.2). Catalysed by aminopeptidase N: pepN (spyM18_1188).
  RX + Glutathione => R-S-Glutathione. RX + Glutathione <=> Halide + R-S-Glutathione (R03522, EC 2.5.1.18). Catalysed by glutathione S-transferase: spyM18_0974.
  R-S-Cysteinylglycine => S-Substituted L-cysteine + Glycine. R-S-Cysteinylglycine + H2O <=> S-Substituted L-cysteine + Glycine (R04951, EC 3.4.11.2). Catalysed by aminopeptidase N: pepN.
